Cardiolipin Biosynthesis CL(14:0/23:0/23:0/25:0) (SMP0221532)

Organism: Homo sapiens
Category: Metabolite Pathway / Metabolic

Summary
Cardiolipin (CL) is an important component of the inner mitochondrial membrane where it constitutes about 20% of the total lipid composition. It is essential for the optimal function of numerous enzymes that are involved in mitochondrial energy metabolism (Wikipedia). Cardiolipin biosynthesis occurs mainly in the mitochondria, but there also exists an alternative synthesis route for CDP-diacylglycerol that takes place in the endoplasmic reticulum. This second route may supplement this pathway. All membrane-localized enzymes are coloured dark green in the image. First, dihydroxyacetone phosphate (or glycerone phosphate) from glycolysis is used by the cytosolic enzyme glycerol-3-phosphate dehydrogenase [NAD(+)] to synthesize sn-glycerol 3-phosphate. Second, the mitochondrial outer membrane enzyme glycerol-3-phosphate acyltransferase esterifies an acyl-group to the sn-1 position of sn-glycerol 3-phosphate to form 1-acyl-sn-glycerol 3-phosphate (lysophosphatidic acid or LPA). Third, the enzyme 1-acyl-sn-glycerol-3-phosphate acyltransferase converts LPA into phosphatidic acid (PA or 1,2-diacyl-sn-glycerol 3-phosphate) by esterifying an acyl-group to the sn-2 position of the glycerol backbone. PA is then transferred to the inner mitochondrial membrane to continue cardiolipin synthesis. Fourth, magnesium-dependent phosphatidate cytidylyltransferase catalyzes the conversion of PA into CDP-diacylglycerol. Fifth, CDP-diacylglycerol--glycerol-3-phosphate 3-phosphatidyltransferase synthesizes phosphatidylglycerophosphate (PGP). Sixth, phosphatidylglycerophosphatase and protein-tyrosine phosphatase dephosphorylates PGP to form phosphatidylglycerol (PG). Last, cardiolipin synthase catalyzes the synthesis of cardiolipin by transferring a phosphatidyl group from a second CDP-diacylglycerol to PG. It requires a divalent metal cation cofactor.

Reactions among these elements
1. Dihydroxyacetone phosphate + NADH => Glycerol 3-phosphate + NAD; catalysed by Glycerol-3-phosphate dehydrogenase [NAD(+)], cytoplasmic (GPD1)
2. CDP-DG(14:0/18:1(9Z)) + Glycerol 3-phosphate => PGP(14:0/18:1(9Z)) + Cytidine monophosphate; catalysed by CDP-diacylglycerol--glycerol-3-phosphate 3-phosphatidyltransferase, mitochondrial
3. Tetradecanoyl-CoA  + Glycerol 3-phosphate => Coenzyme A + LysoPA(14:0/0:0); catalysed by Glycerol-3-phosphate acyltransferase (GPAM), glycerol-3-phosphate acyltransferase
4. LysoPA(14:0/0:0) + Oleoyl-CoA => Coenzyme A + PA(14:0/18:1(9Z)); catalysed by 1-Acyl-sn-glycerol-3-phosphate acyltransferase epsilon

Proteins
Glycerol-3-phosphate dehydrogenase [NAD(+)], cytoplasmic (GPD1, P21695); 1-Acyl-sn-glycerol-3-phosphate acyltransferase epsilon (AGPAT5, Q9NUQ2); Phosphatidate cytidylyltransferase 2 (CDS2, O95674); CDP-diacylglycerol--glycerol-3-phosphate 3-phosphatidyltransferase, mitochondrial (PGS1, Q32NB8); Phosphatidylglycerophosphatase and protein-tyrosine phosphatase 1 (PTPMT1, Q8WUK0); Cardiolipin synthase (CRLS1, Q9UJA2); Glycerol-3-phosphate acyltransferase

Genes in the diagram
GPAM

Metabolites
CDP-DG(14:0/18:1(9Z)); Coenzyme A; Cytidine monophosphate; Cytidine triphosphate; Dihydroxyacetone phosphate; Glycerol 3-phosphate; Hydrogen Ion; LysoPA(14:0/0:0); NAD; NADH; Oleoyl-CoA; PA(14:0/18:1(9Z)); PG(16:0/16:0); PGP(14:0/18:1(9Z)); Phosphate; Pyrophosphate; Tetradecanoyl-CoA ; Water

References
PMID 16678169, PMID 21173190, PMID 22409430, PMID 16460752, PMID 24549054, PMID 7772607, PMID 14702039, PMID 17974005